Pathway: Riboflavin metabolism - Stenotrophomonas sp. P2112
KEGG pathway stez00740
Organism: Stenotrophomonas sp. P2112 (Prokaryotes > Bacteria > other Gammaproteobacteria > Stenotrophomonas)
Projected from a reference pathway through KEGG orthologs, so not all of it need apply to this organism.
Only part of this genome's gene assignments is listed here.
Class: Metabolism > Metabolism of cofactors and vitamins

Riboflavin biosynthesis, plants and bacteria, GTP => riboflavin/FMN/FAD (module M00125, complete in this genome):
1) GTP => 2,5-Diamino-6-(5-phospho-D-ribosylamino)pyrimidin-4(3H)-one. GTP + 4 H2O <=> Formate + 2,5-Diamino-6-(5-phospho-D-ribosylamino)pyrimidin-4(3H)-one + 2 Orthophosphate (R00425, EC 3.5.4.25). Catalysed by GTP cyclohydrolase II: ribA (ACEPA4_17715); 3,4-dihydroxy 2-butanone 4-phosphate synthase / GTP cyclohydrolase II: ribB (ACEPA4_03125).
2) 2,5-Diamino-6-(5-phospho-D-ribosylamino)pyrimidin-4(3H)-one => 5-Amino-6-(5'-phosphoribosylamino)uracil. 2,5-Diamino-6-(5-phospho-D-ribosylamino)pyrimidin-4(3H)-one + H2O <=> 5-Amino-6-(5'-phosphoribosylamino)uracil + Ammonia (R03459, EC 3.5.4.26). Catalysed by diaminohydroxyphosphoribosylaminopyrimidine deaminase / 5-amino-6-(5-phosphoribosylamino)uracil reductase: ribD (ACEPA4_03100).
3) 5-Amino-6-(5'-phosphoribosylamino)uracil => 5-Amino-6-(5'-phospho-D-ribitylamino)uracil. 5-Amino-6-(5'-phospho-D-ribitylamino)uracil + NADP+ <=> 5-Amino-6-(5'-phosphoribosylamino)uracil + NADPH + H+ (R03458, EC 1.1.1.193). Catalysed by diaminohydroxyphosphoribosylaminopyrimidine deaminase / 5-amino-6-(5-phosphoribosylamino)uracil reductase: ribD.
4) 5-Amino-6-(5'-phospho-D-ribitylamino)uracil => 5-Amino-6-(1-D-ribitylamino)uracil. Reaction R07280.
5) New starting compound: D-Ribulose 5-phosphate => L-3,4-Dihydroxybutan-2-one 4-phosphate. D-Ribulose 5-phosphate <=> L-3,4-Dihydroxybutan-2-one 4-phosphate + Formate (R07281, EC 4.1.99.12). Catalysed by 3,4-dihydroxy 2-butanone 4-phosphate synthase / GTP cyclohydrolase II: ribB.
6) 5-Amino-6-(1-D-ribitylamino)uracil + L-3,4-Dihydroxybutan-2-one 4-phosphate => 6,7-Dimethyl-8-(D-ribityl)lumazine. 5-Amino-6-(1-D-ribitylamino)uracil + L-3,4-Dihydroxybutan-2-one 4-phosphate <=> 6,7-Dimethyl-8-(D-ribityl)lumazine + 2 H2O + Orthophosphate (R04457, EC 2.5.1.78). Catalysed by 6,7-dimethyl-8-ribityllumazine synthase: ribH (ACEPA4_03130).
7) 6,7-Dimethyl-8-(D-ribityl)lumazine => Riboflavin. Reaction R00066.
8) Riboflavin => FMN. Reaction R00549.
9) FMN => FAD. Reaction R00161.

Further reactions:
  FMN => Reduced FMN. Reduced FMN + NADP+ <=> FMN + NADPH + H+ (R05706, EC 1.5.1.38). Catalysed by FMN reductase: msuE (ACEPA4_08745), msuE (ACEPA4_10585).

Modules complete in this genome:
  Riboflavin biosynthesis, plants and bacteria, GTP => riboflavin/FMN/FAD (M00125)
